One subsystem of bin23.fa_assembly.RAST.mdl (vicru93/Community-scale-metabolic-modelling-in-AD), a genome-scale metabolic model of an organism or community that the file does not name: 8 reactions and 11 genes.
The model file names no subsystems; reactions are grouped by the subsystem or pathway that their identifiers have in BiGG, VMH, KEGG or MetaCyc, so a group may be only a fragment of its pathway.

- H2O + Acetylphosphate → Phosphate + Acetate + H+ in the cytosol. Acetyl phosphate phosphohydrolase (EC 3.6.1.7), encoded by bin23.fa_assembly.RAST.CDS.1276 and bin23.fa_assembly.RAST.CDS.363 and bin23.fa_assembly.RAST.CDS.1276_mRNA.
- NAD + Dihydrolipoamide ⇌ NADH + H+ + Lipoamide in the cytosol. Dihydrolipoamide:NAD+ oxidoreductase (EC 1.8.1.4), encoded by bin23.fa_assembly.RAST.CDS.1417 and bin23.fa_assembly.RAST.CDS.1417_mRNA.
- (R)-S-Lactoylglutathione ⇌ GSH + 2-Oxopropanal in the cytosol. (R)-S-Lactoylglutathione methylglyoxal-lyase (isomerizing) (EC 4.4.1.5), encoded by bin23.fa_assembly.RAST.CDS.278 and bin23.fa_assembly.RAST.CDS.278_mRNA.
- FAD + H+ + L-Malate → Oxaloacetate + FADH2 in the cytosol. (S)-Malate:(acceptor) oxidoreductase (EC 1.1.5.4), no gene assigned.
- Oxaloacetate + H+ → CO2 + Pyruvate in the cytosol. oxaloacetate carboxy-lyase (pyruvate-forming) (EC 1.1.1.38, 4.1.1.3, 4.1.1.112, 1.1.1.40), encoded by bin23.fa_assembly.RAST.CDS.1732 and bin23.fa_assembly.RAST.CDS.1732_mRNA.
- ATP + Phosphate + Pyruvate → PPi + AMP + Phosphoenolpyruvate + 2 H+ in the cytosol. ATP:pyruvate,phosphate phosphotransferase (EC 2.7.9.1), encoded by bin23.fa_assembly.RAST.CDS.814 and bin23.fa_assembly.RAST.CDS.814_mRNA.
- H2O + CO2 + Phosphoenolpyruvate → Phosphate + Oxaloacetate + H+ in the cytosol. phosphate:oxaloacetate carboxy-lyase (adding phosphate;phosphoenolpyruvate-forming) (EC 4.1.1.31), no gene assigned.
- NADH + Pyruvate + H+ → NAD + D-Lactate in the cytosol. (R)-Lactate:NAD+ oxidoreductase (EC 1.1.1.28), no gene assigned.

Genes: bin23.fa_assembly.RAST.CDS.1732, bin23.fa_assembly.RAST.CDS.1732_mRNA, bin23.fa_assembly.RAST.CDS.814, bin23.fa_assembly.RAST.CDS.814_mRNA, bin23.fa_assembly.RAST.CDS.1276, bin23.fa_assembly.RAST.CDS.363, bin23.fa_assembly.RAST.CDS.1276_mRNA, bin23.fa_assembly.RAST.CDS.1417, bin23.fa_assembly.RAST.CDS.1417_mRNA, bin23.fa_assembly.RAST.CDS.278, bin23.fa_assembly.RAST.CDS.278_mRNA

Subsystem: Pyruvate metabolism